One subsystem of ecModel_batch (SysBioChalmers/EnzymeConstrained_humanModels), a genome-scale metabolic model of Homo sapiens: 21240 reactions and 2308 genes (part 58 of 103).
The model file names no subsystems; reactions are grouped by the subsystem or pathway that their identifiers have in BiGG, VMH, KEGG or MetaCyc, so a group may be only a fragment of its pathway.

reaction | equation | compartment | EC | gene rule | PMID
(No8) | 4.90167e-08 prot_P30084 [extracellular] + pmet_HMR_6472 [mitochondria] => 7-carboxy-gamma-chromanol [mitochondria] + AMP [mitochondria] + H2O2 [mitochondria] + NADH [mitochondria] + PPi [mitochondria] + propanoyl-CoA [mitochondria] | several | - | ECHS1 | -
(No9) | 4.62963e-05 prot_Q6PCB7 [extracellular] + pmet_HMR_6472 [mitochondria] => 7-carboxy-gamma-chromanol [mitochondria] + AMP [mitochondria] + H2O2 [mitochondria] + NADH [mitochondria] + PPi [mitochondria] + propanoyl-CoA [mitochondria] | several | - | SLC27A1 | -
(No10) | 1.41723e-06 prot_P51659 [extracellular] + pmet_HMR_6472 [mitochondria] => 7-carboxy-gamma-chromanol [mitochondria] + AMP [mitochondria] + H2O2 [mitochondria] + NADH [mitochondria] + PPi [mitochondria] + propanoyl-CoA [mitochondria] | several | - | HSD17B4 | -
(No11) | 8.41751e-07 prot_Q14032 [extracellular] + pmet_HMR_6472 [mitochondria] => 7-carboxy-gamma-chromanol [mitochondria] + AMP [mitochondria] + H2O2 [mitochondria] + NADH [mitochondria] + PPi [mitochondria] + propanoyl-CoA [mitochondria] | several | - | BAAT | -
(No12) | 1.87688e-05 prot_P55084 [extracellular] + pmet_HMR_6472 [mitochondria] => 7-carboxy-gamma-chromanol [mitochondria] + AMP [mitochondria] + H2O2 [mitochondria] + NADH [mitochondria] + PPi [mitochondria] + propanoyl-CoA [mitochondria] | several | - | HADHB | -
(No13) | 1.52877e-07 prot_Q16836 [extracellular] + pmet_HMR_6472 [mitochondria] => 7-carboxy-gamma-chromanol [mitochondria] + AMP [mitochondria] + H2O2 [mitochondria] + NADH [mitochondria] + PPi [mitochondria] + propanoyl-CoA [mitochondria] | several | - | HADH | -
(No14) | 0.00957854 prot_O14975 [extracellular] + pmet_HMR_6472 [mitochondria] => 7-carboxy-gamma-chromanol [mitochondria] + AMP [mitochondria] + H2O2 [mitochondria] + NADH [mitochondria] + PPi [mitochondria] + propanoyl-CoA [mitochondria] | several | - | SLC27A2 | -
(No15) | 4.62963e-05 prot_Q5K4L6 [extracellular] + pmet_HMR_6472 [mitochondria] => 7-carboxy-gamma-chromanol [mitochondria] + AMP [mitochondria] + H2O2 [mitochondria] + NADH [mitochondria] + PPi [mitochondria] + propanoyl-CoA [mitochondria] | several | - | SLC27A3 | -
(No16) | 4.62963e-05 prot_Q4L235 [extracellular] + pmet_HMR_6472 [mitochondria] => 7-carboxy-gamma-chromanol [mitochondria] + AMP [mitochondria] + H2O2 [mitochondria] + NADH [mitochondria] + PPi [mitochondria] + propanoyl-CoA [mitochondria] | several | - | AASDH | -
(No17) | 12.8601 prot_Q15067 [extracellular] + pmet_HMR_6472 [mitochondria] => 7-carboxy-gamma-chromanol [mitochondria] + AMP [mitochondria] + H2O2 [mitochondria] + NADH [mitochondria] + PPi [mitochondria] + propanoyl-CoA [mitochondria] | several | - | ACOX1 | -
(No18) | 4.62963e-05 prot_Q96CM8 [extracellular] + pmet_HMR_6472 [mitochondria] => 7-carboxy-gamma-chromanol [mitochondria] + AMP [mitochondria] + H2O2 [mitochondria] + NADH [mitochondria] + PPi [mitochondria] + propanoyl-CoA [mitochondria] | several | - | ACSF2 | -
(No19) | 4.62963e-05 prot_Q6P1M0 [extracellular] + pmet_HMR_6472 [mitochondria] => 7-carboxy-gamma-chromanol [mitochondria] + AMP [mitochondria] + H2O2 [mitochondria] + NADH [mitochondria] + PPi [mitochondria] + propanoyl-CoA [mitochondria] | several | - | SLC27A4 | -
(No20) | 1.87688e-05 prot_P42765 [extracellular] + pmet_HMR_6472 [mitochondria] => 7-carboxy-gamma-chromanol [mitochondria] + AMP [mitochondria] + H2O2 [mitochondria] + NADH [mitochondria] + PPi [mitochondria] + propanoyl-CoA [mitochondria] | several | - | ACAA2 | -
(No21) | 4.62963e-05 prot_Q4G176 [extracellular] + pmet_HMR_6472 [mitochondria] => 7-carboxy-gamma-chromanol [mitochondria] + AMP [mitochondria] + H2O2 [mitochondria] + NADH [mitochondria] + PPi [mitochondria] + propanoyl-CoA [mitochondria] | several | - | ACSF3 | -
(No22) | 8.41751e-07 prot_Q8N9L9 [extracellular] + pmet_HMR_6472 [mitochondria] => 7-carboxy-gamma-chromanol [mitochondria] + AMP [mitochondria] + H2O2 [mitochondria] + NADH [mitochondria] + PPi [mitochondria] + propanoyl-CoA [mitochondria] | several | - | ACOT4 | -
(No23) | 8.41751e-07 prot_Q86TX2 [extracellular] + pmet_HMR_6472 [mitochondria] => 7-carboxy-gamma-chromanol [mitochondria] + AMP [mitochondria] + H2O2 [mitochondria] + NADH [mitochondria] + PPi [mitochondria] + propanoyl-CoA [mitochondria] | several | - | ACOT1 | -
(No24) | 4.56121e-06 prot_Q9UHK6 [extracellular] + pmet_HMR_6472 [mitochondria] => 7-carboxy-gamma-chromanol [mitochondria] + AMP [mitochondria] + H2O2 [mitochondria] + NADH [mitochondria] + PPi [mitochondria] + propanoyl-CoA [mitochondria] | several | - | AMACR | -
(No1) | 1.87688e-05 prot_P09110 [extracellular] + pmet_HMR_6473 [mitochondria] => 5-carboxy-gamma-chromanol [mitochondria] + acetyl-CoA [mitochondria] + AMP [mitochondria] + H2O2 [mitochondria] + NADH [mitochondria] + PPi [mitochondria] | several | - | ACAA1 | -
(No2) | 1.52877e-07 prot_Q99714 [extracellular] + pmet_HMR_6473 [mitochondria] => 5-carboxy-gamma-chromanol [mitochondria] + acetyl-CoA [mitochondria] + AMP [mitochondria] + H2O2 [mitochondria] + NADH [mitochondria] + PPi [mitochondria] | several | - | HSD17B10 | -
(No3) | 2.38368e-06 prot_P40939 [extracellular] + pmet_HMR_6473 [mitochondria] => 5-carboxy-gamma-chromanol [mitochondria] + acetyl-CoA [mitochondria] + AMP [mitochondria] + H2O2 [mitochondria] + NADH [mitochondria] + PPi [mitochondria] | several | - | HADHA | -
(No4) | 12.8601 prot_O15254 [extracellular] + pmet_HMR_6473 [mitochondria] => 5-carboxy-gamma-chromanol [mitochondria] + acetyl-CoA [mitochondria] + AMP [mitochondria] + H2O2 [mitochondria] + NADH [mitochondria] + PPi [mitochondria] | several | - | ACOX3 | -
(No5) | 8.41751e-07 prot_O00154 [extracellular] + pmet_HMR_6473 [mitochondria] => 5-carboxy-gamma-chromanol [mitochondria] + acetyl-CoA [mitochondria] + AMP [mitochondria] + H2O2 [mitochondria] + NADH [mitochondria] + PPi [mitochondria] | several | - | ACOT7 | -
(No6) | 1.59642e-07 prot_O14734 [extracellular] + pmet_HMR_6473 [mitochondria] => 5-carboxy-gamma-chromanol [mitochondria] + acetyl-CoA [mitochondria] + AMP [mitochondria] + H2O2 [mitochondria] + NADH [mitochondria] + PPi [mitochondria] | several | - | ACOT8 | -
(No7) | 8.41751e-07 prot_P49753 [extracellular] + pmet_HMR_6473 [mitochondria] => 5-carboxy-gamma-chromanol [mitochondria] + acetyl-CoA [mitochondria] + AMP [mitochondria] + H2O2 [mitochondria] + NADH [mitochondria] + PPi [mitochondria] | several | - | ACOT2 | -
(No8) | 4.90167e-08 prot_P30084 [extracellular] + pmet_HMR_6473 [mitochondria] => 5-carboxy-gamma-chromanol [mitochondria] + acetyl-CoA [mitochondria] + AMP [mitochondria] + H2O2 [mitochondria] + NADH [mitochondria] + PPi [mitochondria] | several | - | ECHS1 | -
(No9) | 4.62963e-05 prot_Q6PCB7 [extracellular] + pmet_HMR_6473 [mitochondria] => 5-carboxy-gamma-chromanol [mitochondria] + acetyl-CoA [mitochondria] + AMP [mitochondria] + H2O2 [mitochondria] + NADH [mitochondria] + PPi [mitochondria] | several | - | SLC27A1 | -
(No10) | 1.41723e-06 prot_P51659 [extracellular] + pmet_HMR_6473 [mitochondria] => 5-carboxy-gamma-chromanol [mitochondria] + acetyl-CoA [mitochondria] + AMP [mitochondria] + H2O2 [mitochondria] + NADH [mitochondria] + PPi [mitochondria] | several | - | HSD17B4 | -
(No11) | 8.41751e-07 prot_Q14032 [extracellular] + pmet_HMR_6473 [mitochondria] => 5-carboxy-gamma-chromanol [mitochondria] + acetyl-CoA [mitochondria] + AMP [mitochondria] + H2O2 [mitochondria] + NADH [mitochondria] + PPi [mitochondria] | several | - | BAAT | -
(No12) | 1.87688e-05 prot_P55084 [extracellular] + pmet_HMR_6473 [mitochondria] => 5-carboxy-gamma-chromanol [mitochondria] + acetyl-CoA [mitochondria] + AMP [mitochondria] + H2O2 [mitochondria] + NADH [mitochondria] + PPi [mitochondria] | several | - | HADHB | -
(No13) | 1.52877e-07 prot_Q16836 [extracellular] + pmet_HMR_6473 [mitochondria] => 5-carboxy-gamma-chromanol [mitochondria] + acetyl-CoA [mitochondria] + AMP [mitochondria] + H2O2 [mitochondria] + NADH [mitochondria] + PPi [mitochondria] | several | - | HADH | -
(No14) | 0.00957854 prot_O14975 [extracellular] + pmet_HMR_6473 [mitochondria] => 5-carboxy-gamma-chromanol [mitochondria] + acetyl-CoA [mitochondria] + AMP [mitochondria] + H2O2 [mitochondria] + NADH [mitochondria] + PPi [mitochondria] | several | - | SLC27A2 | -
(No15) | 4.62963e-05 prot_Q5K4L6 [extracellular] + pmet_HMR_6473 [mitochondria] => 5-carboxy-gamma-chromanol [mitochondria] + acetyl-CoA [mitochondria] + AMP [mitochondria] + H2O2 [mitochondria] + NADH [mitochondria] + PPi [mitochondria] | several | - | SLC27A3 | -
(No16) | 4.62963e-05 prot_Q4L235 [extracellular] + pmet_HMR_6473 [mitochondria] => 5-carboxy-gamma-chromanol [mitochondria] + acetyl-CoA [mitochondria] + AMP [mitochondria] + H2O2 [mitochondria] + NADH [mitochondria] + PPi [mitochondria] | several | - | AASDH | -
(No17) | 12.8601 prot_Q15067 [extracellular] + pmet_HMR_6473 [mitochondria] => 5-carboxy-gamma-chromanol [mitochondria] + acetyl-CoA [mitochondria] + AMP [mitochondria] + H2O2 [mitochondria] + NADH [mitochondria] + PPi [mitochondria] | several | - | ACOX1 | -
(No18) | 4.62963e-05 prot_Q96CM8 [extracellular] + pmet_HMR_6473 [mitochondria] => 5-carboxy-gamma-chromanol [mitochondria] + acetyl-CoA [mitochondria] + AMP [mitochondria] + H2O2 [mitochondria] + NADH [mitochondria] + PPi [mitochondria] | several | - | ACSF2 | -
(No19) | 4.62963e-05 prot_Q6P1M0 [extracellular] + pmet_HMR_6473 [mitochondria] => 5-carboxy-gamma-chromanol [mitochondria] + acetyl-CoA [mitochondria] + AMP [mitochondria] + H2O2 [mitochondria] + NADH [mitochondria] + PPi [mitochondria] | several | - | SLC27A4 | -
(No20) | 1.87688e-05 prot_P42765 [extracellular] + pmet_HMR_6473 [mitochondria] => 5-carboxy-gamma-chromanol [mitochondria] + acetyl-CoA [mitochondria] + AMP [mitochondria] + H2O2 [mitochondria] + NADH [mitochondria] + PPi [mitochondria] | several | - | ACAA2 | -
(No21) | 4.62963e-05 prot_Q4G176 [extracellular] + pmet_HMR_6473 [mitochondria] => 5-carboxy-gamma-chromanol [mitochondria] + acetyl-CoA [mitochondria] + AMP [mitochondria] + H2O2 [mitochondria] + NADH [mitochondria] + PPi [mitochondria] | several | - | ACSF3 | -
(No22) | 8.41751e-07 prot_Q8N9L9 [extracellular] + pmet_HMR_6473 [mitochondria] => 5-carboxy-gamma-chromanol [mitochondria] + acetyl-CoA [mitochondria] + AMP [mitochondria] + H2O2 [mitochondria] + NADH [mitochondria] + PPi [mitochondria] | several | - | ACOT4 | -
(No23) | 8.41751e-07 prot_Q86TX2 [extracellular] + pmet_HMR_6473 [mitochondria] => 5-carboxy-gamma-chromanol [mitochondria] + acetyl-CoA [mitochondria] + AMP [mitochondria] + H2O2 [mitochondria] + NADH [mitochondria] + PPi [mitochondria] | several | - | ACOT1 | -
(No24) | 4.56121e-06 prot_Q9UHK6 [extracellular] + pmet_HMR_6473 [mitochondria] => 5-carboxy-gamma-chromanol [mitochondria] + acetyl-CoA [mitochondria] + AMP [mitochondria] + H2O2 [mitochondria] + NADH [mitochondria] + PPi [mitochondria] | several | - | AMACR | -
(No1) | 0.000606502 prot_Q9HBI6 [extracellular] + pmet_HMR_6476 [cytosol] => 13-hydroxy-alpha-tocopherol [cytosol] + H2O [cytosol] + NADP+ [cytosol] | several | - | CYP4F11 | -
(No2) | 0.000108085 prot_Q6NT55 [extracellular] + pmet_HMR_6476 [cytosol] => 13-hydroxy-alpha-tocopherol [cytosol] + H2O [cytosol] + NADP+ [cytosol] | several | - | CYP4F22 | -
(No3) | 0.000606502 prot_P78329 [extracellular] + pmet_HMR_6476 [cytosol] => 13-hydroxy-alpha-tocopherol [cytosol] + H2O [cytosol] + NADP+ [cytosol] | several | - | CYP4F2 | -
(No4) | 2.17865e-05 prot_P98187 [extracellular] + pmet_HMR_6476 [cytosol] => 13-hydroxy-alpha-tocopherol [cytosol] + H2O [cytosol] + NADP+ [cytosol] | several | - | CYP4F8 | -
(No5) | 9.10747e-06 prot_Q08477 [extracellular] + pmet_HMR_6476 [cytosol] => 13-hydroxy-alpha-tocopherol [cytosol] + H2O [cytosol] + NADP+ [cytosol] | several | - | CYP4F3 | -
(No1) | 0.000606502 prot_Q9HBI6 [extracellular] + pmet_HMR_6477 [endoplasmic reticulum] => 13-hydroxy-alpha-tocopherol [endoplasmic reticulum] + H2O [endoplasmic reticulum] + NADP+ [endoplasmic reticulum] | several | - | CYP4F11 | -
(No2) | 0.000108085 prot_Q6NT55 [extracellular] + pmet_HMR_6477 [endoplasmic reticulum] => 13-hydroxy-alpha-tocopherol [endoplasmic reticulum] + H2O [endoplasmic reticulum] + NADP+ [endoplasmic reticulum] | several | - | CYP4F22 | -
(No3) | 0.000606502 prot_P78329 [extracellular] + pmet_HMR_6477 [endoplasmic reticulum] => 13-hydroxy-alpha-tocopherol [endoplasmic reticulum] + H2O [endoplasmic reticulum] + NADP+ [endoplasmic reticulum] | several | - | CYP4F2 | -
(No4) | 2.17865e-05 prot_P98187 [extracellular] + pmet_HMR_6477 [endoplasmic reticulum] => 13-hydroxy-alpha-tocopherol [endoplasmic reticulum] + H2O [endoplasmic reticulum] + NADP+ [endoplasmic reticulum] | several | - | CYP4F8 | -
(No5) | 9.10747e-06 prot_Q08477 [extracellular] + pmet_HMR_6477 [endoplasmic reticulum] => 13-hydroxy-alpha-tocopherol [endoplasmic reticulum] + H2O [endoplasmic reticulum] + NADP+ [endoplasmic reticulum] | several | - | CYP4F3 | -
(No1) | 0.000606502 prot_Q9HBI6 [extracellular] + pmet_HMR_6478 [cytosol] => 13-carboxy-alpha-tocopherol [cytosol] + H+ [cytosol] + H2O [cytosol] + NADP+ [cytosol] | several | - | CYP4F11 | -
(No2) | 0.000108085 prot_Q6NT55 [extracellular] + pmet_HMR_6478 [cytosol] => 13-carboxy-alpha-tocopherol [cytosol] + H+ [cytosol] + H2O [cytosol] + NADP+ [cytosol] | several | - | CYP4F22 | -
(No3) | 0.000606502 prot_P78329 [extracellular] + pmet_HMR_6478 [cytosol] => 13-carboxy-alpha-tocopherol [cytosol] + H+ [cytosol] + H2O [cytosol] + NADP+ [cytosol] | several | - | CYP4F2 | -
(No4) | 2.17865e-05 prot_P98187 [extracellular] + pmet_HMR_6478 [cytosol] => 13-carboxy-alpha-tocopherol [cytosol] + H+ [cytosol] + H2O [cytosol] + NADP+ [cytosol] | several | - | CYP4F8 | -
(No5) | 9.10747e-06 prot_Q08477 [extracellular] + pmet_HMR_6478 [cytosol] => 13-carboxy-alpha-tocopherol [cytosol] + H+ [cytosol] + H2O [cytosol] + NADP+ [cytosol] | several | - | CYP4F3 | -
(No1) | 0.000606502 prot_Q9HBI6 [extracellular] + pmet_HMR_6479 [endoplasmic reticulum] => 13-carboxy-alpha-tocopherol [endoplasmic reticulum] + H+ [endoplasmic reticulum] + H2O [endoplasmic reticulum] + NADP+ [endoplasmic reticulum] | several | - | CYP4F11 | -
(No2) | 0.000108085 prot_Q6NT55 [extracellular] + pmet_HMR_6479 [endoplasmic reticulum] => 13-carboxy-alpha-tocopherol [endoplasmic reticulum] + H+ [endoplasmic reticulum] + H2O [endoplasmic reticulum] + NADP+ [endoplasmic reticulum] | several | - | CYP4F22 | -
(No3) | 0.000606502 prot_P78329 [extracellular] + pmet_HMR_6479 [endoplasmic reticulum] => 13-carboxy-alpha-tocopherol [endoplasmic reticulum] + H+ [endoplasmic reticulum] + H2O [endoplasmic reticulum] + NADP+ [endoplasmic reticulum] | several | - | CYP4F2 | -
(No4) | 2.17865e-05 prot_P98187 [extracellular] + pmet_HMR_6479 [endoplasmic reticulum] => 13-carboxy-alpha-tocopherol [endoplasmic reticulum] + H+ [endoplasmic reticulum] + H2O [endoplasmic reticulum] + NADP+ [endoplasmic reticulum] | several | - | CYP4F8 | -
(No5) | 9.10747e-06 prot_Q08477 [extracellular] + pmet_HMR_6479 [endoplasmic reticulum] => 13-carboxy-alpha-tocopherol [endoplasmic reticulum] + H+ [endoplasmic reticulum] + H2O [endoplasmic reticulum] + NADP+ [endoplasmic reticulum] | several | - | CYP4F3 | -
(No1) | 1.87688e-05 prot_P09110 [extracellular] + pmet_HMR_6484 [mitochondria] => 9-carboxy-alpha-chromanol [mitochondria] + acetyl-CoA [mitochondria] + AMP [mitochondria] + H2O2 [mitochondria] + NADH [mitochondria] + PPi [mitochondria] | several | - | ACAA1 | -
(No2) | 1.52877e-07 prot_Q99714 [extracellular] + pmet_HMR_6484 [mitochondria] => 9-carboxy-alpha-chromanol [mitochondria] + acetyl-CoA [mitochondria] + AMP [mitochondria] + H2O2 [mitochondria] + NADH [mitochondria] + PPi [mitochondria] | several | - | HSD17B10 | -
(No3) | 2.38368e-06 prot_P40939 [extracellular] + pmet_HMR_6484 [mitochondria] => 9-carboxy-alpha-chromanol [mitochondria] + acetyl-CoA [mitochondria] + AMP [mitochondria] + H2O2 [mitochondria] + NADH [mitochondria] + PPi [mitochondria] | several | - | HADHA | -
(No4) | 12.8601 prot_O15254 [extracellular] + pmet_HMR_6484 [mitochondria] => 9-carboxy-alpha-chromanol [mitochondria] + acetyl-CoA [mitochondria] + AMP [mitochondria] + H2O2 [mitochondria] + NADH [mitochondria] + PPi [mitochondria] | several | - | ACOX3 | -
(No5) | 8.41751e-07 prot_O00154 [extracellular] + pmet_HMR_6484 [mitochondria] => 9-carboxy-alpha-chromanol [mitochondria] + acetyl-CoA [mitochondria] + AMP [mitochondria] + H2O2 [mitochondria] + NADH [mitochondria] + PPi [mitochondria] | several | - | ACOT7 | -
(No6) | 1.59642e-07 prot_O14734 [extracellular] + pmet_HMR_6484 [mitochondria] => 9-carboxy-alpha-chromanol [mitochondria] + acetyl-CoA [mitochondria] + AMP [mitochondria] + H2O2 [mitochondria] + NADH [mitochondria] + PPi [mitochondria] | several | - | ACOT8 | -
(No7) | 8.41751e-07 prot_P49753 [extracellular] + pmet_HMR_6484 [mitochondria] => 9-carboxy-alpha-chromanol [mitochondria] + acetyl-CoA [mitochondria] + AMP [mitochondria] + H2O2 [mitochondria] + NADH [mitochondria] + PPi [mitochondria] | several | - | ACOT2 | -
(No8) | 4.90167e-08 prot_P30084 [extracellular] + pmet_HMR_6484 [mitochondria] => 9-carboxy-alpha-chromanol [mitochondria] + acetyl-CoA [mitochondria] + AMP [mitochondria] + H2O2 [mitochondria] + NADH [mitochondria] + PPi [mitochondria] | several | - | ECHS1 | -
(No9) | 4.62963e-05 prot_Q6PCB7 [extracellular] + pmet_HMR_6484 [mitochondria] => 9-carboxy-alpha-chromanol [mitochondria] + acetyl-CoA [mitochondria] + AMP [mitochondria] + H2O2 [mitochondria] + NADH [mitochondria] + PPi [mitochondria] | several | - | SLC27A1 | -
(No10) | 1.41723e-06 prot_P51659 [extracellular] + pmet_HMR_6484 [mitochondria] => 9-carboxy-alpha-chromanol [mitochondria] + acetyl-CoA [mitochondria] + AMP [mitochondria] + H2O2 [mitochondria] + NADH [mitochondria] + PPi [mitochondria] | several | - | HSD17B4 | -
(No11) | 8.41751e-07 prot_Q14032 [extracellular] + pmet_HMR_6484 [mitochondria] => 9-carboxy-alpha-chromanol [mitochondria] + acetyl-CoA [mitochondria] + AMP [mitochondria] + H2O2 [mitochondria] + NADH [mitochondria] + PPi [mitochondria] | several | - | BAAT | -
(No12) | 1.87688e-05 prot_P55084 [extracellular] + pmet_HMR_6484 [mitochondria] => 9-carboxy-alpha-chromanol [mitochondria] + acetyl-CoA [mitochondria] + AMP [mitochondria] + H2O2 [mitochondria] + NADH [mitochondria] + PPi [mitochondria] | several | - | HADHB | -
(No13) | 1.52877e-07 prot_Q16836 [extracellular] + pmet_HMR_6484 [mitochondria] => 9-carboxy-alpha-chromanol [mitochondria] + acetyl-CoA [mitochondria] + AMP [mitochondria] + H2O2 [mitochondria] + NADH [mitochondria] + PPi [mitochondria] | several | - | HADH | -
(No14) | 0.00957854 prot_O14975 [extracellular] + pmet_HMR_6484 [mitochondria] => 9-carboxy-alpha-chromanol [mitochondria] + acetyl-CoA [mitochondria] + AMP [mitochondria] + H2O2 [mitochondria] + NADH [mitochondria] + PPi [mitochondria] | several | - | SLC27A2 | -
(No15) | 4.62963e-05 prot_Q5K4L6 [extracellular] + pmet_HMR_6484 [mitochondria] => 9-carboxy-alpha-chromanol [mitochondria] + acetyl-CoA [mitochondria] + AMP [mitochondria] + H2O2 [mitochondria] + NADH [mitochondria] + PPi [mitochondria] | several | - | SLC27A3 | -
(No16) | 4.62963e-05 prot_Q4L235 [extracellular] + pmet_HMR_6484 [mitochondria] => 9-carboxy-alpha-chromanol [mitochondria] + acetyl-CoA [mitochondria] + AMP [mitochondria] + H2O2 [mitochondria] + NADH [mitochondria] + PPi [mitochondria] | several | - | AASDH | -
(No17) | 12.8601 prot_Q15067 [extracellular] + pmet_HMR_6484 [mitochondria] => 9-carboxy-alpha-chromanol [mitochondria] + acetyl-CoA [mitochondria] + AMP [mitochondria] + H2O2 [mitochondria] + NADH [mitochondria] + PPi [mitochondria] | several | - | ACOX1 | -
(No18) | 4.62963e-05 prot_Q96CM8 [extracellular] + pmet_HMR_6484 [mitochondria] => 9-carboxy-alpha-chromanol [mitochondria] + acetyl-CoA [mitochondria] + AMP [mitochondria] + H2O2 [mitochondria] + NADH [mitochondria] + PPi [mitochondria] | several | - | ACSF2 | -
(No19) | 4.62963e-05 prot_Q6P1M0 [extracellular] + pmet_HMR_6484 [mitochondria] => 9-carboxy-alpha-chromanol [mitochondria] + acetyl-CoA [mitochondria] + AMP [mitochondria] + H2O2 [mitochondria] + NADH [mitochondria] + PPi [mitochondria] | several | - | SLC27A4 | -
(No20) | 1.87688e-05 prot_P42765 [extracellular] + pmet_HMR_6484 [mitochondria] => 9-carboxy-alpha-chromanol [mitochondria] + acetyl-CoA [mitochondria] + AMP [mitochondria] + H2O2 [mitochondria] + NADH [mitochondria] + PPi [mitochondria] | several | - | ACAA2 | -
(No21) | 4.62963e-05 prot_Q4G176 [extracellular] + pmet_HMR_6484 [mitochondria] => 9-carboxy-alpha-chromanol [mitochondria] + acetyl-CoA [mitochondria] + AMP [mitochondria] + H2O2 [mitochondria] + NADH [mitochondria] + PPi [mitochondria] | several | - | ACSF3 | -
(No22) | 8.41751e-07 prot_Q8N9L9 [extracellular] + pmet_HMR_6484 [mitochondria] => 9-carboxy-alpha-chromanol [mitochondria] + acetyl-CoA [mitochondria] + AMP [mitochondria] + H2O2 [mitochondria] + NADH [mitochondria] + PPi [mitochondria] | several | - | ACOT4 | -
(No23) | 8.41751e-07 prot_Q86TX2 [extracellular] + pmet_HMR_6484 [mitochondria] => 9-carboxy-alpha-chromanol [mitochondria] + acetyl-CoA [mitochondria] + AMP [mitochondria] + H2O2 [mitochondria] + NADH [mitochondria] + PPi [mitochondria] | several | - | ACOT1 | -
(No24) | 4.56121e-06 prot_Q9UHK6 [extracellular] + pmet_HMR_6484 [mitochondria] => 9-carboxy-alpha-chromanol [mitochondria] + acetyl-CoA [mitochondria] + AMP [mitochondria] + H2O2 [mitochondria] + NADH [mitochondria] + PPi [mitochondria] | several | - | AMACR | -
(No1) | 1.87688e-05 prot_P09110 [extracellular] + pmet_HMR_6486 [mitochondria] => 7-carboxy-alpha-chromanol [mitochondria] + AMP [mitochondria] + H2O2 [mitochondria] + NADH [mitochondria] + PPi [mitochondria] + propanoyl-CoA [mitochondria] | several | - | ACAA1 | -
(No2) | 1.52877e-07 prot_Q99714 [extracellular] + pmet_HMR_6486 [mitochondria] => 7-carboxy-alpha-chromanol [mitochondria] + AMP [mitochondria] + H2O2 [mitochondria] + NADH [mitochondria] + PPi [mitochondria] + propanoyl-CoA [mitochondria] | several | - | HSD17B10 | -
(No3) | 2.38368e-06 prot_P40939 [extracellular] + pmet_HMR_6486 [mitochondria] => 7-carboxy-alpha-chromanol [mitochondria] + AMP [mitochondria] + H2O2 [mitochondria] + NADH [mitochondria] + PPi [mitochondria] + propanoyl-CoA [mitochondria] | several | - | HADHA | -
(No4) | 12.8601 prot_O15254 [extracellular] + pmet_HMR_6486 [mitochondria] => 7-carboxy-alpha-chromanol [mitochondria] + AMP [mitochondria] + H2O2 [mitochondria] + NADH [mitochondria] + PPi [mitochondria] + propanoyl-CoA [mitochondria] | several | - | ACOX3 | -
(No5) | 8.41751e-07 prot_O00154 [extracellular] + pmet_HMR_6486 [mitochondria] => 7-carboxy-alpha-chromanol [mitochondria] + AMP [mitochondria] + H2O2 [mitochondria] + NADH [mitochondria] + PPi [mitochondria] + propanoyl-CoA [mitochondria] | several | - | ACOT7 | -
(No6) | 1.59642e-07 prot_O14734 [extracellular] + pmet_HMR_6486 [mitochondria] => 7-carboxy-alpha-chromanol [mitochondria] + AMP [mitochondria] + H2O2 [mitochondria] + NADH [mitochondria] + PPi [mitochondria] + propanoyl-CoA [mitochondria] | several | - | ACOT8 | -
(No7) | 8.41751e-07 prot_P49753 [extracellular] + pmet_HMR_6486 [mitochondria] => 7-carboxy-alpha-chromanol [mitochondria] + AMP [mitochondria] + H2O2 [mitochondria] + NADH [mitochondria] + PPi [mitochondria] + propanoyl-CoA [mitochondria] | several | - | ACOT2 | -
(No8) | 4.90167e-08 prot_P30084 [extracellular] + pmet_HMR_6486 [mitochondria] => 7-carboxy-alpha-chromanol [mitochondria] + AMP [mitochondria] + H2O2 [mitochondria] + NADH [mitochondria] + PPi [mitochondria] + propanoyl-CoA [mitochondria] | several | - | ECHS1 | -
(No9) | 4.62963e-05 prot_Q6PCB7 [extracellular] + pmet_HMR_6486 [mitochondria] => 7-carboxy-alpha-chromanol [mitochondria] + AMP [mitochondria] + H2O2 [mitochondria] + NADH [mitochondria] + PPi [mitochondria] + propanoyl-CoA [mitochondria] | several | - | SLC27A1 | -
(No10) | 1.41723e-06 prot_P51659 [extracellular] + pmet_HMR_6486 [mitochondria] => 7-carboxy-alpha-chromanol [mitochondria] + AMP [mitochondria] + H2O2 [mitochondria] + NADH [mitochondria] + PPi [mitochondria] + propanoyl-CoA [mitochondria] | several | - | HSD17B4 | -
(No11) | 8.41751e-07 prot_Q14032 [extracellular] + pmet_HMR_6486 [mitochondria] => 7-carboxy-alpha-chromanol [mitochondria] + AMP [mitochondria] + H2O2 [mitochondria] + NADH [mitochondria] + PPi [mitochondria] + propanoyl-CoA [mitochondria] | several | - | BAAT | -
(No12) | 1.87688e-05 prot_P55084 [extracellular] + pmet_HMR_6486 [mitochondria] => 7-carboxy-alpha-chromanol [mitochondria] + AMP [mitochondria] + H2O2 [mitochondria] + NADH [mitochondria] + PPi [mitochondria] + propanoyl-CoA [mitochondria] | several | - | HADHB | -
(No13) | 1.52877e-07 prot_Q16836 [extracellular] + pmet_HMR_6486 [mitochondria] => 7-carboxy-alpha-chromanol [mitochondria] + AMP [mitochondria] + H2O2 [mitochondria] + NADH [mitochondria] + PPi [mitochondria] + propanoyl-CoA [mitochondria] | several | - | HADH | -
(No14) | 0.00957854 prot_O14975 [extracellular] + pmet_HMR_6486 [mitochondria] => 7-carboxy-alpha-chromanol [mitochondria] + AMP [mitochondria] + H2O2 [mitochondria] + NADH [mitochondria] + PPi [mitochondria] + propanoyl-CoA [mitochondria] | several | - | SLC27A2 | -
(No15) | 4.62963e-05 prot_Q5K4L6 [extracellular] + pmet_HMR_6486 [mitochondria] => 7-carboxy-alpha-chromanol [mitochondria] + AMP [mitochondria] + H2O2 [mitochondria] + NADH [mitochondria] + PPi [mitochondria] + propanoyl-CoA [mitochondria] | several | - | SLC27A3 | -
(No16) | 4.62963e-05 prot_Q4L235 [extracellular] + pmet_HMR_6486 [mitochondria] => 7-carboxy-alpha-chromanol [mitochondria] + AMP [mitochondria] + H2O2 [mitochondria] + NADH [mitochondria] + PPi [mitochondria] + propanoyl-CoA [mitochondria] | several | - | AASDH | -
(No17) | 12.8601 prot_Q15067 [extracellular] + pmet_HMR_6486 [mitochondria] => 7-carboxy-alpha-chromanol [mitochondria] + AMP [mitochondria] + H2O2 [mitochondria] + NADH [mitochondria] + PPi [mitochondria] + propanoyl-CoA [mitochondria] | several | - | ACOX1 | -
(No18) | 4.62963e-05 prot_Q96CM8 [extracellular] + pmet_HMR_6486 [mitochondria] => 7-carboxy-alpha-chromanol [mitochondria] + AMP [mitochondria] + H2O2 [mitochondria] + NADH [mitochondria] + PPi [mitochondria] + propanoyl-CoA [mitochondria] | several | - | ACSF2 | -
(No19) | 4.62963e-05 prot_Q6P1M0 [extracellular] + pmet_HMR_6486 [mitochondria] => 7-carboxy-alpha-chromanol [mitochondria] + AMP [mitochondria] + H2O2 [mitochondria] + NADH [mitochondria] + PPi [mitochondria] + propanoyl-CoA [mitochondria] | several | - | SLC27A4 | -
(No20) | 1.87688e-05 prot_P42765 [extracellular] + pmet_HMR_6486 [mitochondria] => 7-carboxy-alpha-chromanol [mitochondria] + AMP [mitochondria] + H2O2 [mitochondria] + NADH [mitochondria] + PPi [mitochondria] + propanoyl-CoA [mitochondria] | several | - | ACAA2 | -
(No21) | 4.62963e-05 prot_Q4G176 [extracellular] + pmet_HMR_6486 [mitochondria] => 7-carboxy-alpha-chromanol [mitochondria] + AMP [mitochondria] + H2O2 [mitochondria] + NADH [mitochondria] + PPi [mitochondria] + propanoyl-CoA [mitochondria] | several | - | ACSF3 | -
(No22) | 8.41751e-07 prot_Q8N9L9 [extracellular] + pmet_HMR_6486 [mitochondria] => 7-carboxy-alpha-chromanol [mitochondria] + AMP [mitochondria] + H2O2 [mitochondria] + NADH [mitochondria] + PPi [mitochondria] + propanoyl-CoA [mitochondria] | several | - | ACOT4 | -
(No23) | 8.41751e-07 prot_Q86TX2 [extracellular] + pmet_HMR_6486 [mitochondria] => 7-carboxy-alpha-chromanol [mitochondria] + AMP [mitochondria] + H2O2 [mitochondria] + NADH [mitochondria] + PPi [mitochondria] + propanoyl-CoA [mitochondria] | several | - | ACOT1 | -
(No24) | 4.56121e-06 prot_Q9UHK6 [extracellular] + pmet_HMR_6486 [mitochondria] => 7-carboxy-alpha-chromanol [mitochondria] + AMP [mitochondria] + H2O2 [mitochondria] + NADH [mitochondria] + PPi [mitochondria] + propanoyl-CoA [mitochondria] | several | - | AMACR | -
(No1) | 1.93992e-07 prot_Q6UWM9 [extracellular] + pmet_HMR_6490 [cytosol] => gamma-CEHC-glucuronide [cytosol] + UDP [cytosol] | several | - | UGT2A3 | -
(No2) | 1.93992e-07 prot_Q9BY64 [extracellular] + pmet_HMR_6490 [cytosol] => gamma-CEHC-glucuronide [cytosol] + UDP [cytosol] | several | - | UGT2B28 | -
(No3) | 1.93992e-07 prot_Q6NUS8 [extracellular] + pmet_HMR_6490 [cytosol] => gamma-CEHC-glucuronide [cytosol] + UDP [cytosol] | several | - | UGT3A1 | -
(No4) | 1.93992e-07 prot_Q3SY77 [extracellular] + pmet_HMR_6490 [cytosol] => gamma-CEHC-glucuronide [cytosol] + UDP [cytosol] | several | - | UGT3A2 | -
(No5) | 1.93992e-07 prot_P16662 [extracellular] + pmet_HMR_6490 [cytosol] => gamma-CEHC-glucuronide [cytosol] + UDP [cytosol] | several | - | UGT2B7 | -
(No6) | 1.93992e-07 prot_P54855 [extracellular] + pmet_HMR_6490 [cytosol] => gamma-CEHC-glucuronide [cytosol] + UDP [cytosol] | several | - | UGT2B15 | -
(No7) | 1.93992e-07 prot_O75795 [extracellular] + pmet_HMR_6490 [cytosol] => gamma-CEHC-glucuronide [cytosol] + UDP [cytosol] | several | - | UGT2B17 | -
(No8) | 1.93992e-07 prot_O75310 [extracellular] + pmet_HMR_6490 [cytosol] => gamma-CEHC-glucuronide [cytosol] + UDP [cytosol] | several | - | UGT2B11 | -
(No1) | 1.00644e-06 prot_Q9UEF7 [extracellular] + pmet_HMR_6492 [cytosol] => gamma-carboxyethyl-hydroxychroman [cytosol] + glucuronate [cytosol] | several | - | KL | -
(No2) | 1.00644e-06 prot_P08236 [extracellular] + pmet_HMR_6492 [cytosol] => gamma-carboxyethyl-hydroxychroman [cytosol] + glucuronate [cytosol] | several | - | GUSB | -
(No1) | 1.93992e-07 prot_Q6UWM9 [extracellular] + pmet_HMR_6495 [cytosol] => alpha-CEHC-glucuronide [cytosol] + UDP [cytosol] | several | - | UGT2A3 | -
(No2) | 1.93992e-07 prot_Q9BY64 [extracellular] + pmet_HMR_6495 [cytosol] => alpha-CEHC-glucuronide [cytosol] + UDP [cytosol] | several | - | UGT2B28 | -
(No3) | 1.93992e-07 prot_Q6NUS8 [extracellular] + pmet_HMR_6495 [cytosol] => alpha-CEHC-glucuronide [cytosol] + UDP [cytosol] | several | - | UGT3A1 | -
(No4) | 1.93992e-07 prot_Q3SY77 [extracellular] + pmet_HMR_6495 [cytosol] => alpha-CEHC-glucuronide [cytosol] + UDP [cytosol] | several | - | UGT3A2 | -
(No5) | 1.93992e-07 prot_P16662 [extracellular] + pmet_HMR_6495 [cytosol] => alpha-CEHC-glucuronide [cytosol] + UDP [cytosol] | several | - | UGT2B7 | -
(No6) | 1.93992e-07 prot_P54855 [extracellular] + pmet_HMR_6495 [cytosol] => alpha-CEHC-glucuronide [cytosol] + UDP [cytosol] | several | - | UGT2B15 | -
(No7) | 1.93992e-07 prot_O75795 [extracellular] + pmet_HMR_6495 [cytosol] => alpha-CEHC-glucuronide [cytosol] + UDP [cytosol] | several | - | UGT2B17 | -
(No8) | 1.93992e-07 prot_O75310 [extracellular] + pmet_HMR_6495 [cytosol] => alpha-CEHC-glucuronide [cytosol] + UDP [cytosol] | several | - | UGT2B11 | -
(No1) | 1.00644e-06 prot_Q9UEF7 [extracellular] + pmet_HMR_6496 [cytosol] => 3-carboxy-alpha-chromanol [cytosol] + glucuronate [cytosol] | several | - | KL | -
(No2) | 1.00644e-06 prot_P08236 [extracellular] + pmet_HMR_6496 [cytosol] => 3-carboxy-alpha-chromanol [cytosol] + glucuronate [cytosol] | several | - | GUSB | -
(No1) | 2.17865e-05 prot_P20815 [extracellular] + pmet_HMR_6992 [cytosol] => benzo[a]pyrene-9,10-oxide [cytosol] + H2O [cytosol] + NADP+ [cytosol] | several | - | CYP3A5 | -
(No2) | 2.17865e-05 prot_P33260 [extracellular] + pmet_HMR_6992 [cytosol] => benzo[a]pyrene-9,10-oxide [cytosol] + H2O [cytosol] + NADP+ [cytosol] | several | - | CYP2C18 | -
(No3) | 2.17865e-05 prot_Q16678 [extracellular] + pmet_HMR_6992 [cytosol] => benzo[a]pyrene-9,10-oxide [cytosol] + H2O [cytosol] + NADP+ [cytosol] | several | - | CYP1B1 | -
(No4) | 1.17702e-05 prot_P11712 [extracellular] + pmet_HMR_6992 [cytosol] => benzo[a]pyrene-9,10-oxide [cytosol] + H2O [cytosol] + NADP+ [cytosol] | several | - | CYP2C9 | -
(No5) | 2.17865e-05 prot_P10632 [extracellular] + pmet_HMR_6992 [cytosol] => benzo[a]pyrene-9,10-oxide [cytosol] + H2O [cytosol] + NADP+ [cytosol] | several | - | CYP2C8 | -
(No6) | 2.17865e-05 prot_P04798 [extracellular] + pmet_HMR_6992 [cytosol] => benzo[a]pyrene-9,10-oxide [cytosol] + H2O [cytosol] + NADP+ [cytosol] | several | - | CYP1A1 | -
(No7) | 2.17865e-05 prot_P08684 [extracellular] + pmet_HMR_6992 [cytosol] => benzo[a]pyrene-9,10-oxide [cytosol] + H2O [cytosol] + NADP+ [cytosol] | several | - | CYP3A4 | -
(No8) | 2.17865e-05 prot_P24462 [extracellular] + pmet_HMR_6992 [cytosol] => benzo[a]pyrene-9,10-oxide [cytosol] + H2O [cytosol] + NADP+ [cytosol] | several | - | CYP3A7 | -
(No1) | 2.17865e-05 prot_P20815 [extracellular] + pmet_HMR_6993 [cytosol] => benzo[a]pyrene-7,8-oxide [cytosol] + H2O [cytosol] + NADP+ [cytosol] | several | - | CYP3A5 | -
(No2) | 2.17865e-05 prot_P33260 [extracellular] + pmet_HMR_6993 [cytosol] => benzo[a]pyrene-7,8-oxide [cytosol] + H2O [cytosol] + NADP+ [cytosol] | several | - | CYP2C18 | -
(No3) | 2.17865e-05 prot_Q16678 [extracellular] + pmet_HMR_6993 [cytosol] => benzo[a]pyrene-7,8-oxide [cytosol] + H2O [cytosol] + NADP+ [cytosol] | several | - | CYP1B1 | -
(No4) | 1.17702e-05 prot_P11712 [extracellular] + pmet_HMR_6993 [cytosol] => benzo[a]pyrene-7,8-oxide [cytosol] + H2O [cytosol] + NADP+ [cytosol] | several | - | CYP2C9 | -
(No5) | 2.17865e-05 prot_P10632 [extracellular] + pmet_HMR_6993 [cytosol] => benzo[a]pyrene-7,8-oxide [cytosol] + H2O [cytosol] + NADP+ [cytosol] | several | - | CYP2C8 | -
(No6) | 2.17865e-05 prot_P04798 [extracellular] + pmet_HMR_6993 [cytosol] => benzo[a]pyrene-7,8-oxide [cytosol] + H2O [cytosol] + NADP+ [cytosol] | several | - | CYP1A1 | -
(No7) | 2.17865e-05 prot_P08684 [extracellular] + pmet_HMR_6993 [cytosol] => benzo[a]pyrene-7,8-oxide [cytosol] + H2O [cytosol] + NADP+ [cytosol] | several | - | CYP3A4 | -
(No8) | 2.17865e-05 prot_P24462 [extracellular] + pmet_HMR_6993 [cytosol] => benzo[a]pyrene-7,8-oxide [cytosol] + H2O [cytosol] + NADP+ [cytosol] | several | - | CYP3A7 | -
(No1) | 2.17865e-05 prot_P20815 [extracellular] + pmet_HMR_6994 [cytosol] => benzo[a]pyrene-4,5-oxide [cytosol] + H2O [cytosol] + NADP+ [cytosol] | several | - | CYP3A5 | -
(No2) | 2.17865e-05 prot_P33260 [extracellular] + pmet_HMR_6994 [cytosol] => benzo[a]pyrene-4,5-oxide [cytosol] + H2O [cytosol] + NADP+ [cytosol] | several | - | CYP2C18 | -
(No3) | 2.17865e-05 prot_Q16678 [extracellular] + pmet_HMR_6994 [cytosol] => benzo[a]pyrene-4,5-oxide [cytosol] + H2O [cytosol] + NADP+ [cytosol] | several | - | CYP1B1 | -
(No4) | 1.17702e-05 prot_P11712 [extracellular] + pmet_HMR_6994 [cytosol] => benzo[a]pyrene-4,5-oxide [cytosol] + H2O [cytosol] + NADP+ [cytosol] | several | - | CYP2C9 | -
(No5) | 2.17865e-05 prot_P10632 [extracellular] + pmet_HMR_6994 [cytosol] => benzo[a]pyrene-4,5-oxide [cytosol] + H2O [cytosol] + NADP+ [cytosol] | several | - | CYP2C8 | -
(No6) | 2.17865e-05 prot_P04798 [extracellular] + pmet_HMR_6994 [cytosol] => benzo[a]pyrene-4,5-oxide [cytosol] + H2O [cytosol] + NADP+ [cytosol] | several | - | CYP1A1 | -
(No7) | 2.17865e-05 prot_P08684 [extracellular] + pmet_HMR_6994 [cytosol] => benzo[a]pyrene-4,5-oxide [cytosol] + H2O [cytosol] + NADP+ [cytosol] | several | - | CYP3A4 | -
(No8) | 2.17865e-05 prot_P24462 [extracellular] + pmet_HMR_6994 [cytosol] => benzo[a]pyrene-4,5-oxide [cytosol] + H2O [cytosol] + NADP+ [cytosol] | several | - | CYP3A7 | -
(No1) | 2.89352e-08 prot_P10620 [extracellular] + pmet_HMR_6995 [cytosol] => benzo[a]pyrene-4,5-oxide [cytosol] + GSH [cytosol] | several | - | MGST1 | -
(No2) | 2.89352e-08 prot_Q9H4Y5 [extracellular] + pmet_HMR_6995 [cytosol] => benzo[a]pyrene-4,5-oxide [cytosol] + GSH [cytosol] | several | - | GSTO2 | -
(No3) | 2.89352e-08 prot_P09211 [extracellular] + pmet_HMR_6995 [cytosol] => benzo[a]pyrene-4,5-oxide [cytosol] + GSH [cytosol] | several | - | GSTP1 | -
(No4) | 2.89352e-08 prot_Q99735 [extracellular] + pmet_HMR_6995 [cytosol] => benzo[a]pyrene-4,5-oxide [cytosol] + GSH [cytosol] | several | - | MGST2 | -
(No5) | 2.89352e-08 prot_P09488 [extracellular] + pmet_HMR_6995 [cytosol] => benzo[a]pyrene-4,5-oxide [cytosol] + GSH [cytosol] | several | - | GSTM1 | -
(No6) | 2.89352e-08 prot_P46439 [extracellular] + pmet_HMR_6995 [cytosol] => benzo[a]pyrene-4,5-oxide [cytosol] + GSH [cytosol] | several | - | GSTM5 | -
(No7) | 2.89352e-08 prot_P21266 [extracellular] + pmet_HMR_6995 [cytosol] => benzo[a]pyrene-4,5-oxide [cytosol] + GSH [cytosol] | several | - | GSTM3 | -
(No8) | 2.89352e-08 prot_O14880 [extracellular] + pmet_HMR_6995 [cytosol] => benzo[a]pyrene-4,5-oxide [cytosol] + GSH [cytosol] | several | - | MGST3 | -
(No9) | 2.89352e-08 prot_P78417 [extracellular] + pmet_HMR_6995 [cytosol] => benzo[a]pyrene-4,5-oxide [cytosol] + GSH [cytosol] | several | - | GSTO1 | -
(No10) | 2.89352e-08 prot_Q03013 [extracellular] + pmet_HMR_6995 [cytosol] => benzo[a]pyrene-4,5-oxide [cytosol] + GSH [cytosol] | several | - | GSTM4 | -
(No11) | 2.89352e-08 prot_O15217 [extracellular] + pmet_HMR_6995 [cytosol] => benzo[a]pyrene-4,5-oxide [cytosol] + GSH [cytosol] | several | - | GSTA4 | -
(No12) | 2.89352e-08 prot_Q16772 [extracellular] + pmet_HMR_6995 [cytosol] => benzo[a]pyrene-4,5-oxide [cytosol] + GSH [cytosol] | several | - | GSTA3 | -
(No13) | 2.89352e-08 prot_Q7RTV2 [extracellular] + pmet_HMR_6995 [cytosol] => benzo[a]pyrene-4,5-oxide [cytosol] + GSH [cytosol] | several | - | GSTA5 | -
(No14) | 2.89352e-08 prot_Q9Y2Q3 [extracellular] + pmet_HMR_6995 [cytosol] => benzo[a]pyrene-4,5-oxide [cytosol] + GSH [cytosol] | several | - | GSTK1 | -
(No15) | 2.89352e-08 prot_P28161 [extracellular] + pmet_HMR_6995 [cytosol] => benzo[a]pyrene-4,5-oxide [cytosol] + GSH [cytosol] | several | - | GSTM2 | -
(No16) | 2.89352e-08 prot_P08263 [extracellular] + pmet_HMR_6995 [cytosol] => benzo[a]pyrene-4,5-oxide [cytosol] + GSH [cytosol] | several | - | GSTA1 | -
(No17) | 2.89352e-08 prot_P09210 [extracellular] + pmet_HMR_6995 [cytosol] => benzo[a]pyrene-4,5-oxide [cytosol] + GSH [cytosol] | several | - | GSTA2 | -
(No1) | 2.02758e-07 prot_P10620 [extracellular] + pmet_HMR_6998 [cytosol] => 7,8-dihydro-7-hydroxy-8-S-glutathionyl-benzo[a]pyrene [cytosol] + H2O [cytosol] | several | - | MGST1 | -

Subsystem: Transport